Peptide metabolism in Staphylococcus aureus subsp aureus ATCC BAA 39
Subsystem of AGORA2 Staphylococcus aureus subsp aureus ATCC BAA 39, a genome-scale metabolic model of Staphylococcus aureus subsp aureus ATCC BAA 39, version 2.01. It holds 18 reactions and 3 genes.

reaction | equation | compartment | EC | gene rule | PMID
Hydrolysis of L-alanyl-L-aspartate | L-alanyl-L-aspartate + H2O <-> L-alanine + L-aspartate | cytosol | 3.4.11.23 | HMPREF0783_RS03760 or HMPREF0783_RS15785 or HMPREF0783_RS12640 | -
Hydrolysis of L-alanyl-L-glutamine | L-alanyl-L-glutamine + H2O <-> L-alanine + L-glutamine | cytosol | 3.4.11.23 | HMPREF0783_RS03760 or HMPREF0783_RS15785 or HMPREF0783_RS12640 | -
Hydrolysis of L-alanyl-L-glutamate | L-alanyl-L-glutamate + H2O <-> L-alanine + L-glutamate | cytosol | 3.4.11.23 | HMPREF0783_RS03760 or HMPREF0783_RS15785 or HMPREF0783_RS12640 | -
Hydrolysis of L-alanylglycine | L-alanylglycine + H2O <-> L-alanine + Glycine | cytosol | 3.4.11.23 | HMPREF0783_RS03760 or HMPREF0783_RS15785 or HMPREF0783_RS12640 | -
Hydrolysis of L-alanyl-L-histidine | L-alanyl-L-histidine + H2O <-> L-alanine + L-histidine | cytosol | 3.4.11.23 | HMPREF0783_RS03760 or HMPREF0783_RS15785 or HMPREF0783_RS12640 | -
Hydrolysis of L-alanyl-L-leucine | L-alanyl-L-leucine + H2O <-> L-alanine + L-leucine | cytosol | 3.4.11.23 | HMPREF0783_RS03760 or HMPREF0783_RS15785 or HMPREF0783_RS12640 | -
Hydrolysis of L-alanyl-L-threonine | L-alanyl-L-threonine + H2O <-> L-alanine + L-threonine | cytosol | 3.4.11.23 | HMPREF0783_RS03760 or HMPREF0783_RS15785 or HMPREF0783_RS12640 | -
Hydrolysis of L-methionyl-L-alanine | H2O + L-methionyl-L-alanine <-> L-alanine + L-methionine | cytosol | 3.4.11.23 | HMPREF0783_RS03760 or HMPREF0783_RS15785 or HMPREF0783_RS12640 | -
Hydrolysis of Glycyl-L-methionine | Glycyl-L-methionine + H2O <-> Glycine + L-methionine | cytosol | 3.4.11.23 | HMPREF0783_RS03760 or HMPREF0783_RS15785 or HMPREF0783_RS12640 | -
Hydrolysis of Glycyl-L-asparagine | Glycyl-L-asparagine + H2O <-> L-asparagine + Glycine | cytosol | 3.4.11.23 | HMPREF0783_RS03760 or HMPREF0783_RS15785 or HMPREF0783_RS12640 | -
Hydrolysis of Glycyl-L-aspartate | Glycyl-L-aspartate + H2O <-> L-aspartate + Glycine | cytosol | 3.4.11.23 | HMPREF0783_RS03760 or HMPREF0783_RS15785 or HMPREF0783_RS12640 | -
Hydrolysis of Glycyl-L-glutamine | Glycyl-L-glutamine + H2O <-> L-glutamine + Glycine | cytosol | 3.4.11.23 | HMPREF0783_RS03760 or HMPREF0783_RS15785 or HMPREF0783_RS12640 | -
Hydrolysis of Glycyl-L-glutamate | Glycyl-L-glutamate + H2O <-> L-glutamate + Glycine | cytosol | 3.4.11.23 | HMPREF0783_RS03760 or HMPREF0783_RS15785 or HMPREF0783_RS12640 | -
Hydrolysis of Glycylleucine | Glycylleucine + H2O <-> Glycine + L-leucine | cytosol | 3.4.11.2 | HMPREF0783_RS03760 or HMPREF0783_RS15785 or HMPREF0783_RS12640 | -
Hydrolysis of Glycylphenylalanine | Glycylphenylalanine + H2O <-> Glycine + L-phenylalanine | cytosol | 3.4.11.2 | HMPREF0783_RS03760 or HMPREF0783_RS15785 or HMPREF0783_RS12640 | -
Hydrolysis of Prolylglycine | Glycylproline + H2O <-> Glycine + L-proline | cytosol | 3.4.13.18 | HMPREF0783_RS03760 or HMPREF0783_RS15785 or HMPREF0783_RS12640 | -
Hydrolysis of Glycyl-L-tyrosine | Glycyl-L-tyrosine + H2O <-> Glycine + L-tyrosine | cytosol | 3.4.11.23 | HMPREF0783_RS03760 or HMPREF0783_RS15785 or HMPREF0783_RS12640 | -
Gly-Cys aminopeptidase | Gly-Cys + H2O -> L-cysteine + Glycine | cytosol | - | HMPREF0783_RS03760 or HMPREF0783_RS15785 or HMPREF0783_RS12640 | -